One subsystem of Staphylococcus_aureus_subsp._aureus_N315_SEED_model (yw595/SEED), a genome-scale metabolic model of Staphylococcus aureus subsp. aureus N315: 5 reactions and 5 genes.

- H2O + Methacrylyl-CoA <-> (S)-3-Hydroxyisobutyryl-CoA in the cytosol. (S)-3-Hydroxyisobutyryl-CoA hydro-lyase (EC 4.2.1.17), encoded by peg.229.
- NAD + 3-Hydroxyisobutyrate <-> NADH + H+ + 3-Oxo-2-methylpropanoate in the cytosol. 3-Hydroxy-2-methylpropanoate:NAD+ oxidoreductase (EC 1.1.1.31), encoded by (peg.2223) or (peg.229).
- Dihydrolipoamide + Isobutyryl-CoA <-> CoA + S-(2-Methylpropionyl)-dihydrolipoamide in the cytosol. 2-methylpropanoyl-CoA:enzyme N6-(dihydrolipoyl)lysine (EC 2.3.1.168), encoded by peg.1391.
- Lipoamide + 2-Methyl-1-hydroxypropyl-TPP <-> TPP + S-(2-Methylpropionyl)-dihydrolipoamide in the cytosol. rxn07431 (EC 1.2.4.4), encoded by peg.1392 and peg.1393.
- TPP + H+ + 3-Methyl-2-oxobutanoate -> CO2 + 2-Methyl-1-hydroxypropyl-TPP in the cytosol. rxn07430 (EC 1.2.4.4), encoded by peg.1392 and peg.1393.

Subsystem: Valine degradation